Pathway: Metabolic pathways - Nonlabens sp. MB-3u-79 (part 5 of 6)
KEGG pathway nob01100
Organism: Nonlabens sp. MB-3u-79 (Prokaryotes > Bacteria > Bacteroidota > Nonlabens)
The steps and any description are KEGG's general ones. This genome's genes are matched to them by orthology.

Further reactions:
Glycine <=> L-2-Amino-3-oxobutanoic acid. Acetyl-CoA + Glycine <=> CoA + L-2-Amino-3-oxobutanoic acid (R00371, EC 2.3.1.29). Catalysed by glycine C-acetyltransferase: kbl (CW736_05590), CW736_10235.
Glycine <=> L-Threonine. L-Threonine <=> Glycine + Acetaldehyde (R00751, EC 4.1.2.48). Catalysed by threonine aldolase: CW736_12385.
alpha-Aminopropiononitrile <=> Alanine. alpha-Aminopropiononitrile + 2 H2O <=> Alanine + Ammonia (R03542, EC 3.5.5.1). Catalysed by nitrilase: CW736_02280.
gamma-Amino-gamma-cyanobutanoate <=> Glutamate. gamma-Amino-gamma-cyanobutanoate + 2 H2O <=> Glutamate + Ammonia (R01887, EC 3.5.5.1). Catalysed by nitrilase: CW736_02280.
Acetate <=> Acetyl adenylate. ATP + Acetate <=> Diphosphate + Acetyl adenylate (R00316, EC 6.2.1.1). Catalysed by acetyl-CoA synthetase: acs.
Acetyl adenylate <=> Acetyl-CoA. Acetyl adenylate + CoA <=> AMP + Acetyl-CoA (R00236, EC 6.2.1.1). Catalysed by acetyl-CoA synthetase: acs.
Acetaldehyde <=> Acetate. Acetaldehyde + NAD+ + H2O <=> Acetate + NADH + H+ (R00710, EC 1.2.1.3). Catalysed by aldehyde dehydrogenase (NAD+): CW736_10690.
alpha-D-Ribose 1,2-cyclic phosphate 5-phosphate <=> D-Ribose 1,5-bisphosphate. alpha-D-Ribose 1,2-cyclic phosphate 5-phosphate + H2O <=> D-Ribose 1,5-bisphosphate (R10205, EC 3.1.4.55). Catalysed by phosphoribosyl 1,2-cyclic phosphate phosphodiesterase: CW736_10280.
Pyruvate <=> Acetyl-CoA. Pyruvate + CoA + NAD+ <=> Acetyl-CoA + CO2 + NADH + H+ (R00209, EC 1.2.1.104). Catalysed by pyruvate dehydrogenase E1 component subunit alpha: pdhA (CW736_02205); pyruvate dehydrogenase E1 component subunit beta: CW736_06280; dihydrolipoyl dehydrogenase: lpdA; pyruvate dehydrogenase E2 component (dihydrolipoyllysine-residue acetyltransferase): CW736_02200.
Pyruvate <=> (R)-Lactate. (R)-Lactate + NAD+ <=> Pyruvate + NADH + H+ (R00704, EC 1.1.1.28). Catalysed by D-lactate dehydrogenase: CW736_13070.
Pyruvate <=> L-Cysteine. L-Cysteine + H2O <=> Hydrogen sulfide + Pyruvate + Ammonia (R00782, EC 4.4.1.13). Catalysed by cysteine-S-conjugate beta-lyase: CW736_05500, CW736_08600.
L-Cystine <=> Thiocysteine. L-Cystine + H2O <=> Pyruvate + Ammonia + Thiocysteine (R02408, EC 4.4.1.13). Catalysed by cysteine-S-conjugate beta-lyase: CW736_05500, CW736_08600.
L-Cysteate <=> 3-Sulfopyruvate. L-Cysteate + 2-Oxoglutarate <=> 3-Sulfopyruvate + L-Glutamate (R02433, EC 2.6.1.1). Catalysed by aspartate aminotransferase: CW736_06420, CW736_07170.
D-Alanine <=> D-Alanyl-D-alanine. ATP + 2 D-Alanine <=> ADP + Orthophosphate + D-Alanyl-D-alanine (R01150, EC 6.3.2.4). Catalysed by D-alanine-D-alanine ligase: CW736_07255.
3-Sulfinylpyruvate <=> 3-Sulfino-L-alanine. 3-Sulfino-L-alanine + 2-Oxoglutarate <=> 3-Sulfinylpyruvate + L-Glutamate (R02619, EC 2.6.1.1). Catalysed by aspartate aminotransferase: CW736_06420, CW736_07170.
L-Cysteine + [Enzyme]-cysteine <=> [Enzyme]-S-sulfanylcysteine. [Enzyme]-cysteine + L-Cysteine <=> [Enzyme]-S-sulfanylcysteine + L-Alanine (R07460, EC 2.8.1.7). Catalysed by cysteine desulfurase: CW736_01115.
Mercaptopyruvate <=> L-Cysteine. L-Cysteine + 2-Oxoglutarate <=> Mercaptopyruvate + Glutamate (R00896, EC 2.6.1.1). Catalysed by aspartate aminotransferase: CW736_06420, CW736_07170.
Phosphoenolpyruvate <=> Pyruvate. Nucleoside triphosphate + Pyruvate <=> NDP + Phosphoenolpyruvate (R02320, EC 2.7.1.40). Catalysed by pyruvate kinase: pyk.
2-Oxoglutarate <=> Succinyl-CoA. 2-Oxoglutarate + CoA + NAD+ <=> Succinyl-CoA + CO2 + NADH + H+ (R08549, EC 1.2.1.105). Catalysed by 2-oxoglutarate dehydrogenase E1 component: CW736_03210; dihydrolipoyl dehydrogenase: lpdA; 2-oxoglutarate dehydrogenase E2 component (dihydrolipoamide succinyltransferase): CW736_00895, CW736_01465, CW736_03205.
2-Hydroxy-2,4-pentadienoate <=> 2-Hydroxy-6-oxonona-2,4-diene-1,9-dioate. 2-Hydroxy-2,4-pentadienoate + Succinate <=> 2-Hydroxy-6-oxonona-2,4-diene-1,9-dioate + H2O (R02603, EC 3.7.1.14). Catalysed by 2-hydroxy-6-oxonona-2,4-dienedioate hydrolase: CW736_06825.
(S)-Methylmalonate semialdehyde <=> Methylmalonate. (S)-Methylmalonate semialdehyde + NAD+ + H2O <=> Methylmalonate + NADH + H+ (R03869, EC 1.2.1.3). Catalysed by aldehyde dehydrogenase (NAD+): CW736_10690.
Phenylpyruvate <=> 2-Hydroxyphenylacetate. Phenylpyruvate + Oxygen <=> 2-Hydroxyphenylacetate + CO2 (R01372, EC 1.13.11.27). Catalysed by 4-hydroxyphenylpyruvate dioxygenase: hppD.
2-Phenylacetamide <=> Phenylacetic acid. 2-Phenylacetamide + H2O <=> Phenylacetic acid + Ammonia (R02540, EC 3.5.1.4). Catalysed by amidase: CW736_00700.
L-Phenylalanine <=> 2-Phenylacetamide. L-Phenylalanine + Oxygen <=> 2-Phenylacetamide + CO2 (R00698, EC 1.11.1.21). Catalysed by catalase-peroxidase: katG (CW736_10095).
L-Phenylalanine <=> Phenethylamine. L-Phenylalanine <=> Phenethylamine + CO2 (R00699, EC 4.1.1.28). Catalysed by aromatic-L-amino-acid/L-tryptophan decarboxylase: CW736_12255.
L-Phenylalanine <=> L-Tyrosine. Tetrahydrobiopterin + L-Phenylalanine + Oxygen <=> Dihydrobiopterin + L-Tyrosine + H2O (R01795, EC 1.14.16.1). Catalysed by phenylalanine-4-hydroxylase: CW736_06995.
Mandelonitrile <=> Prunasin. Prunasin + H2O <=> Mandelonitrile + D-Glucose (R02558, EC 3.2.1.21). Catalysed by beta-glucosidase: CW736_08110.
Prunasin <=> Amygdalin. Prunasin + D-Glucose <=> Amygdalin + H2O (R02985, EC 3.2.1.21). Catalysed by beta-glucosidase: CW736_08110.
Quercetin <=> Isoquercitrin. Isoquercitrin + H2O <=> Quercetin + beta-D-Glucose (R13065, EC 3.2.1.21). Catalysed by beta-glucosidase: CW736_08110.
4-Coumaryl alcohol <=> p-Hydroxyphenyl lignin (R04007, EC 1.11.1.21). Catalysed by catalase-peroxidase: katG.
Coniferyl alcohol <=> Guaiacyl lignin (R02596, EC 1.11.1.21). Catalysed by catalase-peroxidase: katG.
Sinapyl alcohol <=> Syringyl lignin (R03919, EC 1.11.1.21). Catalysed by catalase-peroxidase: katG.
Itaconate <=> Itaconyl-CoA. ATP + Itaconate + CoA <=> ADP + Orthophosphate + Itaconyl-CoA (R02404, EC 6.2.1.5). Catalysed by succinyl-CoA synthetase alpha subunit: CW736_10630; succinyl-CoA synthetase beta subunit: CW736_10545.
2-Aminomuconate <=> gamma-Oxalocrotonate. 2-Aminomuconate + H2O <=> gamma-Oxalocrotonate + Ammonia (R03887, EC 3.5.99.5). Catalysed by 2-aminomuconate deaminase: CW736_06510.
GTP <=> Guanosine 3'-diphosphate 5'-triphosphate. ATP + GTP <=> AMP + Guanosine 3'-diphosphate 5'-triphosphate (R00429, EC 2.7.6.5). Catalysed by GTP diphosphokinase / guanosine-3',5'-bis(diphosphate) 3'-diphosphatase: CW736_11150.
Guanosine 3'-diphosphate 5'-triphosphate <=> Guanosine 3',5'-bis(diphosphate). Guanosine 3'-diphosphate 5'-triphosphate + H2O <=> Guanosine 3',5'-bis(diphosphate) + Orthophosphate (R03409, EC 3.6.1.11, 3.6.1.40). Catalysed by exopolyphosphatase / guanosine-5'-triphosphate,3'-diphosphate pyrophosphatase: CW736_09600.
Guanosine 3',5'-bis(diphosphate) <=> GDP. Guanosine 3',5'-bis(diphosphate) + H2O <=> GDP + Diphosphate (R00336, EC 3.1.7.2). Catalysed by GTP diphosphokinase / guanosine-3',5'-bis(diphosphate) 3'-diphosphatase: CW736_11150.
GDP <=> GTP. GTP + Pyruvate <=> GDP + Phosphoenolpyruvate (R00430, EC 2.7.1.40). Catalysed by pyruvate kinase: pyk.
GTP <=> 3',5'-Cyclic GMP. GTP <=> 3',5'-Cyclic GMP + Diphosphate (R00434, EC 4.6.1.1). Catalysed by adenylate cyclase: CW736_04880.
Xanthosine 5'-phosphate <=> Xanthosine. Xanthosine 5'-phosphate + H2O <=> Xanthosine + Orthophosphate (R02719, EC 3.1.3.5). Catalysed by 5'-nucleotidase: CW736_13910; 5'/3'-nucleotidase: CW736_01960.
Xanthosine <=> Xanthine. Xanthosine + Orthophosphate <=> Xanthine + alpha-D-Ribose 1-phosphate (R02297, EC 2.4.2.1). Catalysed by purine-nucleoside phosphorylase: CW736_02575; purine-nucleoside phosphorylase: deoD.
dGTP <=> dGMP. dGTP + H2O <=> dGMP + Diphosphate (R01855, EC 3.6.1.-). Catalysed by XTP/dITP diphosphohydrolase: CW736_09445.
dGTP <=> Deoxyguanosine. dGTP + H2O <=> Deoxyguanosine + Triphosphate (R01856, EC 3.1.5.1). Catalysed by dGTPase: CW736_05690.
Deoxyguanosine <=> dGMP. dGMP + H2O <=> Deoxyguanosine + Orthophosphate (R01968, EC 3.1.3.5). Catalysed by 5'-nucleotidase: CW736_13910; 5'/3'-nucleotidase: CW736_01960.
Deoxyguanosine <=> Guanine. Deoxyguanosine + Orthophosphate <=> Guanine + 2-Deoxy-D-ribose 1-phosphate (R01969, EC 2.4.2.1). Catalysed by purine-nucleoside phosphorylase: CW736_02575; purine-nucleoside phosphorylase: deoD.
Dihydrofolate <=> Folate. Dihydrofolate + NAD+ <=> Folate + NADH + H+ (R02235, EC 1.5.1.3). Catalysed by dihydrofolate reductase: CW736_03190.
Folate <=> Tetrahydrofolate. Tetrahydrofolate + 2 NAD+ <=> Folate + 2 NADH + 2 H+ (R00937, EC 1.5.1.3). Catalysed by dihydrofolate reductase: CW736_03190.
Folinic acid <=> 5,10-Methenyltetrahydrofolate. ATP + Folinic acid + H+ <=> ADP + Orthophosphate + 5,10-Methenyltetrahydrofolate (R02301, EC 6.3.3.2). Catalysed by 5-formyltetrahydrofolate cyclo-ligase: CW736_05525.
Tetrahydrofolate <=> 10-Formyltetrahydrofolate. L-Methionyl-tRNA + 10-Formyltetrahydrofolate <=> Tetrahydrofolate + N-Formylmethionyl-tRNA (R03940, EC 2.1.2.9). Catalysed by methionyl-tRNA formyltransferase: CW736_10460.
Tetrahydrofolate <=> 5,10-Methenyltetrahydrofolate. 5'-Phosphoribosylglycinamide + 5,10-Methenyltetrahydrofolate + H2O <=> 5'-Phosphoribosyl-N-formylglycinamide + Tetrahydrofolate (R04326, EC 2.1.2.2). Catalysed by phosphoribosylglycinamide formyltransferase 1: purN.
Folate <=> Tetrahydrofolate. Tetrahydrofolate + 2 NADP+ <=> Folate + 2 NADPH + 2 H+ (R00940, EC 1.5.1.3). Catalysed by dihydrofolate reductase: CW736_03190.
Dihydrofolate <=> Folate. Dihydrofolate + NADP+ <=> Folate + NADPH + H+ (R02236, EC 1.5.1.3). Catalysed by dihydrofolate reductase: CW736_03190.
L-Methionine <=> Methanethiol. O-Acetyl-L-homoserine + Methanethiol <=> L-Methionine + Acetate (R00651, EC 2.5.1.49). Catalysed by O-acetylhomoserine (thiol)-lyase: CW736_06300.
Thiosulfate <=> Sulfite. Thiosulfate + Cyanide ion <=> Sulfite + Thiocyanate (R01931, EC 2.8.1.1). Catalysed by thiosulfate sulfurtransferase: CW736_06985.
Adenosine <=> Adenine. Adenosine + Orthophosphate <=> Adenine + alpha-D-Ribose 1-phosphate (R01561, EC 2.4.2.1). Catalysed by purine-nucleoside phosphorylase: CW736_02575; purine-nucleoside phosphorylase: deoD.
AMP <=> Adenine. AMP + Diphosphate <=> Adenine + 5-Phospho-alpha-D-ribose 1-diphosphate (R00190, EC 2.4.2.7). Catalysed by adenine phosphoribosyltransferase: CW736_08385.
ATP <=> 3',5'-Cyclic AMP. ATP <=> 3',5'-Cyclic AMP + Diphosphate (R00089, EC 4.6.1.1). Catalysed by adenylate cyclase: CW736_04880.
dATP <=> dADP. dATP + Pyruvate <=> dADP + Phosphoenolpyruvate (R01138, EC 2.7.1.40). Catalysed by pyruvate kinase: pyk.
dADP <=> dAMP. ATP + dAMP <=> ADP + dADP (R01547, EC 2.7.4.3). Catalysed by adenylate kinase: CW736_01995.
dAMP <=> Deoxyadenosine. dAMP + H2O <=> Deoxyadenosine + Orthophosphate (R02088, EC 3.1.3.5). Catalysed by 5'-nucleotidase: CW736_13910; 5'/3'-nucleotidase: CW736_01960.
Deoxyadenosine <=> Adenine. Deoxyadenosine + Orthophosphate <=> Adenine + 2-Deoxy-D-ribose 1-phosphate (R02557, EC 2.4.2.1). Catalysed by purine-nucleoside phosphorylase: CW736_02575; purine-nucleoside phosphorylase: deoD.
dAMP <=> Deoxyadenosine. ATP + Deoxyadenosine <=> ADP + dAMP (R02089, EC 2.7.1.76). Catalysed by deoxyadenosine/deoxycytidine kinase: CW736_04085.
L-Methionine <=> Methanethiol. L-Methionine + H2O <=> Methanethiol + Ammonia + 2-Oxobutanoate (R00654, EC 4.4.1.11). Catalysed by methionine-gamma-lyase: CW736_03250.
L-Methionine <=> L-Methionine S-oxide. L-Methionine + Thioredoxin disulfide + H2O <=> L-Methionine S-oxide + Thioredoxin (R02025, EC 1.8.4.14). Catalysed by L-methionine (R)-S-oxide reductase: CW736_06675.
Cob(I)yrinate a,c diamide <=> Adenosyl cobyrinate a,c diamide. Cob(I)yrinate a,c diamide + ATP <=> Adenosyl cobyrinate a,c diamide + Triphosphate (R05220, EC 2.5.1.17). Catalysed by cob(I)alamin adenosyltransferase: CW736_08865.
1-(5'-Phosphoribosyl)-5-amino-4-imidazolecarboxamide <=> 5-Amino-4-imidazolecarboxyamide. 1-(5'-Phosphoribosyl)-5-amino-4-imidazolecarboxamide + Diphosphate <=> 5-Amino-4-imidazolecarboxyamide + 5-Phospho-alpha-D-ribose 1-diphosphate (R04378, EC 2.4.2.7). Catalysed by adenine phosphoribosyltransferase: CW736_08385.
Hypoxanthine <=> Deoxyinosine. Deoxyinosine + Orthophosphate <=> Hypoxanthine + 2-Deoxy-D-ribose 1-phosphate (R02748, EC 2.4.2.1). Catalysed by purine-nucleoside phosphorylase: CW736_02575; purine-nucleoside phosphorylase: deoD.
Dimethylallyl diphosphate <=> tRNA containing 6-isopentenyladenosine. Dimethylallyl diphosphate + tRNA adenine <=> Diphosphate + tRNA containing 6-isopentenyladenosine (R01122, EC 2.5.1.75). Catalysed by tRNA dimethylallyltransferase: CW736_13820.
3-Methyl-2-oxobutanoic acid <=> L-Valine. L-Valine + H2O + NAD+ <=> 3-Methyl-2-oxobutanoic acid + Ammonia + NADH + H+ (R01434, EC 1.4.1.9). Catalysed by leucine dehydrogenase: CW736_01290.
3-Methyl-2-oxobutanoic acid <=> [Dihydrolipoyllysine-residue (2-methylpropanoyl)transferase] S-(2-methylpropanoyl)dihydrolipoyllysine. 3-Methyl-2-oxobutanoic acid + Enzyme N6-(lipoyl)lysine <=> [Dihydrolipoyllysine-residue (2-methylpropanoyl)transferase] S-(2-methylpropanoyl)dihydrolipoyllysine + CO2 (R01701, EC 1.2.4.4). Catalysed by 2-oxoisovalerate dehydrogenase E1 component: CW736_00890, CW736_10900.
2-Oxobutanoate <=> 2-(alpha-Hydroxypropyl)thiamine diphosphate. 2-Oxobutanoate + Thiamin diphosphate <=> 2-(alpha-Hydroxypropyl)thiamine diphosphate + CO2 (R10996, EC 1.2.4.4). Catalysed by 2-oxoisovalerate dehydrogenase E1 component: CW736_00890, CW736_10900.
2-(alpha-Hydroxypropyl)thiamine diphosphate <=> Enzyme N6-(S-propyldihydrolipoyl)lysine. 2-(alpha-Hydroxypropyl)thiamine diphosphate + Enzyme N6-(lipoyl)lysine <=> Enzyme N6-(S-propyldihydrolipoyl)lysine + Thiamin diphosphate (R10997, EC 1.2.4.4). Catalysed by 2-oxoisovalerate dehydrogenase E1 component: CW736_00890, CW736_10900.
(S)-3-Methyl-2-oxopentanoic acid <=> L-Isoleucine. L-Isoleucine + NAD+ + H2O <=> (S)-3-Methyl-2-oxopentanoic acid + Ammonia + NADH + H+ (R02196, EC 1.4.1.9). Catalysed by leucine dehydrogenase: CW736_01290.
(S)-3-Methyl-2-oxopentanoic acid <=> [Dihydrolipoyllysine-residue (2-methylpropanoyl)transferase] S-(2-methylbutanoyl)dihydrolipoyllysine. (S)-3-Methyl-2-oxopentanoic acid + Enzyme N6-(lipoyl)lysine <=> [Dihydrolipoyllysine-residue (2-methylpropanoyl)transferase] S-(2-methylbutanoyl)dihydrolipoyllysine + CO2 (R04225, EC 1.2.4.4). Catalysed by 2-oxoisovalerate dehydrogenase E1 component: CW736_00890, CW736_10900.
D-Fructose 1-phosphate <=> Glycerone phosphate. D-Fructose 1-phosphate <=> Glycerone phosphate + D-Glyceraldehyde (R02568, EC 4.1.2.13). Catalysed by fructose-bisphosphate aldolase, class II: CW736_06385.
beta-D-Glucose <=> beta-D-Glucose 6-phosphate. ATP + beta-D-Glucose <=> ADP + beta-D-Glucose 6-phosphate (R01600, EC 2.7.1.2). Catalysed by glucokinase: glk.
CTP <=> CMP. CTP + H2O <=> CMP + Diphosphate (R00515, EC 3.6.1.-). Catalysed by nucleoside triphosphate pyrophosphatase: maf (CW736_11050).
CMP <=> Cytidine. CMP + H2O <=> Cytidine + Orthophosphate (R00511, EC 3.1.3.5). Catalysed by 5'-nucleotidase: CW736_13910; 5'/3'-nucleotidase: CW736_01960.
Cytidine <=> Uridine. Cytidine + H2O <=> Uridine + Ammonia (R01878, EC 3.5.4.5). Catalysed by cytidine deaminase: cdd (CW736_02210).
CMP <=> Cytidine. ATP + Cytidine <=> ADP + CMP (R00513, EC 2.7.1.48). Catalysed by uridine kinase: CW736_10945.
CMP <=> Cytidine. UTP + Cytidine <=> UDP + CMP (R00516). Catalysed by uridine kinase: CW736_10945.
CMP <=> Cytidine. GTP + Cytidine <=> GDP + CMP (R00517, EC 2.7.1.48). Catalysed by uridine kinase: CW736_10945.
CMP <=> Cytidine. dATP + Cytidine <=> dADP + CMP (R01548). Catalysed by uridine kinase: CW736_10945.
CMP <=> Cytidine. dGTP + Cytidine <=> dGDP + CMP (R02091). Catalysed by uridine kinase: CW736_10945.
CMP <=> Cytidine. dCTP + Cytidine <=> dCDP + CMP (R02371). Catalysed by uridine kinase: CW736_10945.
CMP <=> Cytidine. dUTP + Cytidine <=> dUDP + CMP (R02372). Catalysed by uridine kinase: CW736_10945.
CDP <=> CMP. ATP + CMP <=> ADP + CDP (R00512, EC 2.7.4.25). Catalysed by CMP/dCMP kinase: CW736_09830.
dUMP <=> dCMP. dCMP + H2O <=> dUMP + Ammonia (R01663, EC 3.5.4.12). Catalysed by dCMP deaminase: CW736_02620.
L-Serine <=> Dehydroalanine. L-Serine <=> Dehydroalanine + H2O (R00590, EC 4.3.1.17). Catalysed by L-serine dehydratase: CW736_10155.
L-Serine <=> L-Cysteine. L-Serine + Hydrogen sulfide <=> L-Cysteine + H2O (R00891, EC 4.2.1.22). Catalysed by cystathionine beta-synthase: CW736_01840, CW736_10230.
L-Serine <=> 5,10-Methylenetetrahydromethanopterin. L-Serine + 5,6,7,8-Tetrahydromethanopterin <=> 5,10-Methylenetetrahydromethanopterin + Glycine + H2O (R09099, EC 2.1.2.1). Catalysed by glycine hydroxymethyltransferase: glyA.
Chitobiose <=> N-Acetyl-D-glucosamine. Chitobiose + H2O <=> 2 N-Acetyl-D-glucosamine (R00022, EC 3.2.1.52). Catalysed by beta-N-acetylhexosaminidase: CW736_12415; hexosaminidase: CW736_13925.
Uroporphyrinogen I <=> Coproporphyrinogen I. Uroporphyrinogen I <=> Coproporphyrinogen I + 4 CO2 (R04972, EC 4.1.1.37). Catalysed by uroporphyrinogen decarboxylase: hemE.
Protoporphyrin <=> Magnesium protoporphyrin. ATP + Protoporphyrin + Magnesium cation + H2O <=> ADP + Orthophosphate + Magnesium protoporphyrin + 2 H+ (R03877, EC 6.6.1.1). Catalysed by magnesium chelatase subunit I: CW736_13715.
Heme <=> Heme O. Heme + H2O + trans,trans-Farnesyl diphosphate <=> Heme O + Diphosphate (R07411, EC 2.5.1.141). Catalysed by heme o synthase: cyoE (CW736_03770).
Heme O <=> Heme A. Heme O + H2O + 2 Acceptor <=> Heme A + 2 Reduced acceptor (R07412, EC 1.17.99.9). Catalysed by heme a synthase: CW736_09810.
Hydroxyproline <=> L-1-Pyrroline-3-hydroxy-5-carboxylate. Hydroxyproline + NAD+ <=> L-1-Pyrroline-3-hydroxy-5-carboxylate + NADH + H+ (R03291, EC 1.5.1.2). Catalysed by pyrroline-5-carboxylate reductase: proC.
Hydroxyproline <=> L-1-Pyrroline-3-hydroxy-5-carboxylate. Hydroxyproline + NADP+ <=> L-1-Pyrroline-3-hydroxy-5-carboxylate + NADPH + H+ (R03293, EC 1.5.1.2). Catalysed by pyrroline-5-carboxylate reductase: proC.
alpha-D-Ribose 1-phosphate <=> D-Ribose 5-phosphate (R01057, EC 5.4.2.2). Catalysed by phosphoglucomutase: CW736_12870.
UMP <=> UTP. UTP + H2O <=> UMP + Diphosphate (R00662, EC 3.6.1.-). Catalysed by nucleoside triphosphate pyrophosphatase: maf.
UMP <=> Uridine. UMP + H2O <=> Uridine + Orthophosphate (R00963, EC 3.1.3.5). Catalysed by 5'-nucleotidase: CW736_13910; 5'/3'-nucleotidase: CW736_01960.
UMP <=> Uracil. UMP + Diphosphate <=> Uracil + 5-Phospho-alpha-D-ribose 1-diphosphate (R00966, EC 2.4.2.9). Catalysed by pyrimidine operon attenuation protein / uracil phosphoribosyltransferase: CW736_08230, CW736_09860.
UMP <=> Uridine. UTP + Uridine <=> UDP + UMP (R00967). Catalysed by uridine kinase: CW736_10945.
UMP <=> Uridine. GTP + Uridine <=> GDP + UMP (R00968, EC 2.7.1.48). Catalysed by uridine kinase: CW736_10945.
UMP <=> Uridine. ITP + Uridine <=> IDP + UMP (R00970). Catalysed by uridine kinase: CW736_10945.
UMP <=> Uridine. dGTP + Uridine <=> dGDP + UMP (R01880). Catalysed by uridine kinase: CW736_10945.
UMP <=> Uridine. dTTP + Uridine <=> dTDP + UMP (R02097). Catalysed by uridine kinase: CW736_10945.
UMP <=> Uridine. dCTP + Uridine <=> dCDP + UMP (R02327). Catalysed by uridine kinase: CW736_10945.
UMP <=> Uridine. dUTP + Uridine <=> dUDP + UMP (R02332). Catalysed by uridine kinase: CW736_10945.
Thiamin diphosphate <=> Thiamin monophosphate. Thiamin diphosphate + H2O <=> Thiamin monophosphate + Orthophosphate (R00615, EC 3.6.1.-). Catalysed by ribosome biogenesis GTPase / thiamine phosphate phosphatase: rsgA.
Thiamin diphosphate <=> Thiamin triphosphate. Thiamin diphosphate + ADP <=> Thiamin triphosphate + AMP (R11319, EC 2.7.4.3). Catalysed by adenylate kinase: CW736_01995.
2-Polyprenyl-6-methoxy-1,4-benzoquinone <=> 2-Polyprenyl-3-methyl-6-methoxy-1,4-benzoquinone. 2-Polyprenyl-6-methoxy-1,4-benzoquinone + S-Adenosyl-L-methionine <=> 2-Polyprenyl-3-methyl-6-methoxy-1,4-benzoquinone + S-Adenosyl-L-homocysteine (R08774). Catalysed by demethylmenaquinone methyltransferase / 2-methoxy-6-polyprenyl-1,4-benzoquinol methylase: CW736_06405.
meso-2,6-Diaminoheptanedioate <=> UDP-N-acetylmuramoyl-L-alanyl-gamma-D-glutamyl-meso-2,6-diaminopimelate. ATP + UDP-N-acetylmuramoyl-L-alanyl-D-glutamate + meso-2,6-Diaminoheptanedioate <=> ADP + Orthophosphate + UDP-N-acetylmuramoyl-L-alanyl-gamma-D-glutamyl-meso-2,6-diaminopimelate (R02788, EC 6.3.2.13). Catalysed by UDP-N-acetylmuramoyl-L-alanyl-D-glutamate--2,6-diaminopimelate ligase: CW736_06850.
UDP-N-acetylmuramoyl-L-alanyl-gamma-D-glutamyl-meso-2,6-diaminopimelate <=> UDP-N-acetylmuramoyl-L-alanyl-D-glutamyl-6-carboxy-L-lysyl-D-alanyl-D-alanine. ATP + UDP-N-acetylmuramoyl-L-alanyl-gamma-D-glutamyl-meso-2,6-diaminopimelate + D-Alanyl-D-alanine <=> ADP + Orthophosphate + UDP-N-acetylmuramoyl-L-alanyl-D-glutamyl-6-carboxy-L-lysyl-D-alanyl-D-alanine (R04617, EC 6.3.2.10). Catalysed by UDP-N-acetylmuramoyl-tripeptide--D-alanyl-D-alanine ligase: CW736_02230.
UDP-N-acetylmuramoyl-L-alanyl-D-glutamyl-6-carboxy-L-lysyl-D-alanyl-D-alanine <=> Undecaprenyl-diphospho-N-acetylmuramoyl-L-alanyl-D-glutamyl-meso-2,6-diaminopimeloyl-D-alanyl-D-alanine. UDP-N-acetylmuramoyl-L-alanyl-D-glutamyl-6-carboxy-L-lysyl-D-alanyl-D-alanine + di-trans,poly-cis-Undecaprenyl phosphate <=> UMP + Undecaprenyl-diphospho-N-acetylmuramoyl-L-alanyl-D-glutamyl-meso-2,6-diaminopimeloyl-D-alanyl-D-alanine (R05630, EC 2.7.8.13). Catalysed by phospho-N-acetylmuramoyl-pentapeptide-transferase: CW736_06855.
Undecaprenyl-diphospho-N-acetylmuramoyl-L-alanyl-D-glutamyl-meso-2,6-diaminopimeloyl-D-alanyl-D-alanine <=> Undecaprenyl-diphospho-N-acetylmuramoyl-(N-acetylglucosamine)-L-alanyl-D-glutamyl-meso-2,6-diaminopimeloyl-D-alanyl-D-alanine. Undecaprenyl-diphospho-N-acetylmuramoyl-L-alanyl-D-glutamyl-meso-2,6-diaminopimeloyl-D-alanyl-D-alanine + UDP-N-acetyl-alpha-D-glucosamine <=> Undecaprenyl-diphospho-N-acetylmuramoyl-(N-acetylglucosamine)-L-alanyl-D-glutamyl-meso-2,6-diaminopimeloyl-D-alanyl-D-alanine + UDP (R05032, EC 2.4.1.227). Catalysed by UDP-N-acetylglucosamine--N-acetylmuramyl-(pentapeptide) pyrophosphoryl-undecaprenol N-acetylglucosamine transferase: murG (CW736_06870).
Sucrose <=> D-Glucose + D-Fructose. Sucrose + H2O <=> D-Fructose + D-Glucose (R00801, EC 3.2.1.20). Catalysed by alpha-glucosidase: CW736_06920.
UDP-glucose <=> alpha,alpha'-Trehalose 6-phosphate. UDP-glucose + alpha-D-Glucose 6-phosphate <=> UDP + alpha,alpha'-Trehalose 6-phosphate (R02737, EC 2.4.1.15). Catalysed by trehalose 6-phosphate synthase/phosphatase: CW736_01030.
alpha,alpha'-Trehalose 6-phosphate <=> alpha,alpha-Trehalose. alpha,alpha'-Trehalose 6-phosphate + H2O <=> alpha,alpha-Trehalose + Orthophosphate (R02778, EC 3.1.3.12). Catalysed by trehalose 6-phosphate synthase/phosphatase: CW736_01030.
Cellobiose <=> D-Glucose. Cellobiose + H2O <=> 2 D-Glucose (R00306, EC 3.2.1.21). Catalysed by beta-glucosidase: CW736_08110.
Cellodextrin <=> Cellobiose. Cellodextrin + (n-2) H2O <=> (n-2) D-Glucose + Cellobiose (R02887, EC 3.2.1.21). Catalysed by beta-glucosidase: CW736_08110.
1,3-beta-D-Glucan <=> D-Glucose. 1,3-beta-D-Glucan + H2O <=> D-Glucose + 1,3-beta-D-Glucan (R00308, EC 3.2.1.58). Catalysed by glucan 1,3-beta-glucosidase: CW736_08105.
beta-D-Glucoside <=> D-Glucose. beta-D-Glucoside + H2O <=> D-Glucose + ROH (R03527, EC 3.2.1.21). Catalysed by beta-glucosidase: CW736_08110.
D-Glucuronolactone <=> D-Glucarate. D-Glucuronolactone + NAD+ + 2 H2O <=> D-Glucarate + NADH + H+ (R02957, EC 1.2.1.3). Catalysed by aldehyde dehydrogenase (NAD+): CW736_10690.
Indole-3-acetaldehyde <=> Indole-3-acetate. Indole-3-acetaldehyde + NAD+ + H2O <=> Indole-3-acetate + NADH + H+ (R02678, EC 1.2.1.3). Catalysed by aldehyde dehydrogenase (NAD+): CW736_10690.
(Indol-3-yl)acetamide <=> Indole-3-acetate. (Indol-3-yl)acetamide + H2O <=> Indole-3-acetate + Ammonia (R03096, EC 3.5.1.4). Catalysed by amidase: CW736_00700.
3-Indoleacetonitrile <=> Indole-3-acetate. 3-Indoleacetonitrile + 2 H2O <=> Indole-3-acetate + Ammonia (R03093, EC 3.5.5.1). Catalysed by nitrilase: CW736_02280.
Phenylacetyl-CoA <=> Phenylacetic acid. Phenylacetyl-CoA + H2O <=> Phenylacetic acid + CoA (R09840, EC 3.1.2.-). Catalysed by acyl-CoA thioesterase: CW736_00935.
L-Formylkynurenine <=> Formylanthranilate. L-Formylkynurenine + H2O <=> Formylanthranilate + L-Alanine (R03936, EC 3.7.1.3). Catalysed by kynureninase: kynU.
Formylanthranilate <=> Anthranilate. Formylanthranilate + H2O <=> Formate + Anthranilate (R00988, EC 3.5.1.9). Catalysed by arylformamidase: CW736_13255; arylformamidase: CW736_03640.
Anthranilate <=> L-Kynurenine. L-Kynurenine + H2O <=> Anthranilate + L-Alanine (R00987, EC 3.7.1.3). Catalysed by kynureninase: kynU.
3-Hydroxyanthranilate <=> Cinnavalininate. 2 3-Hydroxyanthranilate + 4 Oxygen <=> Cinnavalininate + 2 Superoxide + 2 Hydrogen peroxide + 2 H+ (R02670, EC 1.11.1.21). Catalysed by catalase-peroxidase: katG.
Nicotinate D-ribonucleotide <=> Nicotinate D-ribonucleoside. Nicotinate D-ribonucleotide + H2O <=> Nicotinate D-ribonucleoside + Orthophosphate (R03346, EC 3.1.3.5). Catalysed by 5'-nucleotidase: CW736_13910; 5'/3'-nucleotidase: CW736_01960.
Nicotinate D-ribonucleoside <=> Nicotinate. Nicotinate D-ribonucleoside + Orthophosphate <=> Nicotinate + alpha-D-Ribose 1-phosphate + H+ (R02295, EC 2.4.2.1). Catalysed by purine-nucleoside phosphorylase: CW736_02575; purine-nucleoside phosphorylase: deoD.
NAD+ <=> NADP+. ATP + NAD+ <=> ADP + NADP+ (R00104, EC 2.7.1.23). Catalysed by NAD+ kinase: CW736_03570.
NAD+ <=> Nicotinamide. NAD+ + Histone N6-acetyl-L-lysine + H2O <=> Nicotinamide + Histone-L-lysine + O-Acetyl-ADP-ribose + H+ (R10633, EC 2.3.1.286). Catalysed by NAD-dependent protein deacetylase/lipoamidase: CW736_13535.
NAD+ <=> Nicotinamide. NAD+ + Protein N6-acetyl-L-lysine + H2O <=> Nicotinamide + Protein lysine + O-Acetyl-ADP-ribose + H+ (R10634, EC 2.3.1.286). Catalysed by NAD-dependent protein deacetylase/lipoamidase: CW736_13535.
dGDP <=> dGTP. dGTP + Pyruvate <=> dGDP + Phosphoenolpyruvate (R01858, EC 2.7.1.40). Catalysed by pyruvate kinase: pyk.
dGDP <=> dGMP. ATP + dGMP <=> ADP + dGDP (R02090, EC 2.7.4.8). Catalysed by guanylate kinase: CW736_03405.
dCDP <=> dCMP. ATP + dCMP <=> ADP + dCDP (R01665, EC 2.7.4.25). Catalysed by CMP/dCMP kinase: CW736_09830.
4-Methyl-2-oxopentanoate <=> L-Leucine. L-Leucine + H2O + NAD+ <=> 4-Methyl-2-oxopentanoate + Ammonia + NADH + H+ (R01088, EC 1.4.1.9). Catalysed by leucine dehydrogenase: CW736_01290.
Links Enzyme N6-(lipoyl)lysine + 4-Methyl-2-oxopentanoate and [Dihydrolipoyllysine-residue (2-methylpropanoyl)transferase] S-(3-methylbutanoyl)dihydrolipoyllysine. 4-Methyl-2-oxopentanoate + Enzyme N6-(lipoyl)lysine <=> [Dihydrolipoyllysine-residue (2-methylpropanoyl)transferase] S-(3-methylbutanoyl)dihydrolipoyllysine + CO2 (R01702, EC 1.2.4.4). Catalysed by 2-oxoisovalerate dehydrogenase E1 component: CW736_00890, CW736_10900.
L-Alanine <=> Pyruvate. L-Alanine + NAD+ + H2O <=> Pyruvate + Ammonia + NADH + H+ (R00396, EC 1.4.1.1). Catalysed by alanine dehydrogenase: CW736_10575, ald (CW736_12205).
L-Alanine <=> D-Alanine (R00401, EC 5.1.1.1). Catalysed by alanine racemase: alr (CW736_04650).
4-Guanidinobutanamide <=> 4-Guanidinobutanoate. 4-Guanidinobutanamide + H2O <=> 4-Guanidinobutanoate + Ammonia (R03180, EC 3.5.1.4). Catalysed by amidase: CW736_00700.
Indole <=> L-Tryptophan. L-Serine + Indole <=> L-Tryptophan + H2O (R00674, EC 4.2.1.20). Catalysed by tryptophan synthase alpha chain: CW736_07065; tryptophan synthase beta chain: trpB.
Pyridoxal phosphate <=> Pyridoxamine phosphate. Pyridoxamine phosphate + H2O + Oxygen <=> Pyridoxal phosphate + Ammonia + Hydrogen peroxide (R00277, EC 1.4.3.5). Catalysed by pyridoxamine 5'-phosphate oxidase: pdxH, CW736_13970.
Thymidine <=> dTMP. ATP + Thymidine <=> ADP + dTMP (R01567, EC 2.7.1.21). Catalysed by thymidine kinase: CW736_04645.
dTTP <=> dTMP. dTTP + H2O <=> dTMP + Diphosphate (R11323, EC 3.6.1.-). Catalysed by nucleoside triphosphate pyrophosphatase: maf.
Thymidine <=> dTMP. dTMP + H2O <=> Thymidine + Orthophosphate (R01569, EC 3.1.3.5). Catalysed by 5'-nucleotidase: CW736_13910; 5'/3'-nucleotidase: CW736_01960.
7,8-Diaminononanoate <=> 8-Amino-7-(carboxyamino)nonanoate. 7,8-Diaminononanoate + CO2 <=> 8-Amino-7-(carboxyamino)nonanoate (R12933, EC 6.3.3.3). Catalysed by dethiobiotin synthetase: bioD.
3-Hydroxypimeloyl-CoA <=> 3-Oxopimeloyl-CoA. 3-Hydroxypimeloyl-CoA + NAD+ <=> 3-Oxopimeloyl-CoA + NADH + H+ (R05305, EC 1.1.1.35). Catalysed by 3-hydroxyacyl-CoA dehydrogenase: CW736_09755.
3-Oxopimeloyl-CoA <=> Glutaryl-CoA. 3-Oxopimeloyl-CoA + CoA <=> Glutaryl-CoA + Acetyl-CoA (R05586, EC 2.3.1.16). Catalysed by acetyl-CoA acyltransferase: CW736_09745.
Biotin <=> Biotinyl-5'-AMP. ATP + Biotin <=> Diphosphate + Biotinyl-5'-AMP (R01074, EC 6.3.4.15). Catalysed by BirA family transcriptional regulator, biotin operon repressor / biotin---[acetyl-CoA-carboxylase] ligase: CW736_07220.
